Cardiolipin Biosynthesis CL(i-13:0/i-14:0/a-15:0/i-24:0) (SMP0057593, PW058518)

Organism: Homo sapiens
Category: Disease

Summary
Cardiolipin (CL) is an important component of the inner mitochondrial membrane where it constitutes about 20% of the total lipid composition. It is essential for the optimal function of numerous enzymes that are involved in mitochondrial energy metabolism. (Wikipedia) Cardiolipin biosynthesis occurs mainly in the mitochondria, but there also exists an alternative synthesis route for CDP-diacylglycerol that takes place in the endoplasmic reticulum. This second route may supplement this pathway. All membrane-localized enzymes are coloured dark green in the image. First, dihydroxyacetone phosphate (or glycerone phosphate) from glycolysis is used by the cytosolic enzyme glycerol-3-phosphate dehydrogenase [NAD(+)] to synthesize sn-glycerol 3-phosphate. Second, the mitochondrial outer membrane enzyme glycerol-3-phosphate acyltransferase esterifies an acyl-group to the sn-1 position of sn-glycerol 3-phosphate to form 1-acyl-sn-glycerol 3-phosphate (lysophosphatidic acid or LPA). Third, the enzyme 1-acyl-sn-glycerol-3-phosphate acyltransferase converts LPA into phosphatidic acid (PA or 1,2-diacyl-sn-glycerol 3-phosphate) by esterifying an acyl-group to the sn-2 position of the glycerol backbone. PA is then transferred to the inner mitochondrial membrane to continue cardiolipin synthesis. Fourth, magnesium-dependent phosphatidate cytidylyltransferase catalyzes the conversion of PA into CDP-diacylglycerol. Fifth, CDP-diacylglycerol--glycerol-3-phosphate 3-phosphatidyltransferase synthesizes phosphatidylglycerophosphate (PGP). Sixth, phosphatidylglycerophosphatase and protein-tyrosine phosphatase dephosphorylates PGP to form phosphatidylglycerol (PG). Last, cardiolipin synthase catalyzes the synthesis of cardiolipin by transferring a phosphatidyl group from a second CDP-diacylglycerol to PG. It requires a divalent metal cation cofactor. Newly synthesized cardiolipins undergo remodeling, a process carried out by the enzyme tafazzin. A mutated tafazzin gene disrupts this post-synthetic remodeling and causes Barth syndrome (BTHS), an X-linked human disease (PMID: 16973164). BTHS patients seem to lack acyl specificity and consequently, many potential cardiolipin species can exist (PMID: 16226238).

Proteins
Phosphatidate cytidylyltransferase 2 (CDS2, O95674); Cardiolipin synthase (CRLS1, Q9UJA2); CDP-diacylglycerol--glycerol-3-phosphate 3-phosphatidyltransferase, mitochondrial (PGS1, Q32NB8); Glycerol-3-phosphate acyltransferase 1, mitochondrial (GPAM, Q9HCL2); Glycerol-3-phosphate dehydrogenase [NAD(+)], cytoplasmic (GPD1, P21695); Phosphatidylglycerophosphatase and protein-tyrosine phosphatase 1 (PTPMT1, Q8WUK0); 1-acyl-sn-glycerol-3-phosphate acyltransferase epsilon (AGPAT5, Q9NUQ2)

Metabolites
CDP-DG(a-15:0/i-24:0); CDP-DG(i-13:0/i-14:0); CL(i-13:0/i-14:0/a-15:0/i-24:0); Coenzyme A; Cytidine monophosphate; Cytidine triphosphate; Dihydroxyacetone phosphate; Glycerol 3-phosphate; Hydrogen Ion; Isotetradecanoyl-CoA; Isotridecanoyl-CoA; LPA(i-13:0/0:0); NAD; NADH; PA(i-13:0/i-14:0); PG(i-13:0/i-14:0); PGP(i-13:0/i-14:0); Phosphate; Pyrophosphate; Water

Steps
1. NADH + Dihydroxyacetone phosphate + Hydrogen Ion => NAD + Glycerol 3-phosphate; enzyme: Glycerol-3-phosphate dehydrogenase [NAD(+)], cytoplasmic (GPD1)
2. Isotridecanoyl-CoA + Glycerol 3-phosphate => Coenzyme A + LPA(i-13:0/0:0); enzyme: Glycerol-3-phosphate acyltransferase 1, mitochondrial (GPAM)
3. LPA(i-13:0/0:0) + Isotetradecanoyl-CoA => Coenzyme A + PA(i-13:0/i-14:0); enzyme: 1-acyl-sn-glycerol-3-phosphate acyltransferase epsilon (AGPAT5)
4. Cytidine triphosphate + PA(i-13:0/i-14:0) => CDP-DG(i-13:0/i-14:0) + Pyrophosphate; enzyme: Phosphatidate cytidylyltransferase 2 (CDS2); EC 2.7.7.41
5. CDP-DG(i-13:0/i-14:0) + Glycerol 3-phosphate => Cytidine monophosphate + PGP(i-13:0/i-14:0); enzyme: CDP-diacylglycerol--glycerol-3-phosphate 3-phosphatidyltransferase, mitochondrial (PGS1); EC 2.7.8.5
6. Water + PGP(i-13:0/i-14:0) => Phosphate + PG(i-13:0/i-14:0); enzyme: Phosphatidylglycerophosphatase and protein-tyrosine phosphatase 1 (PTPMT1)
7. CDP-DG(a-15:0/i-24:0) + PG(i-13:0/i-14:0) => Cytidine monophosphate + CL(i-13:0/i-14:0/a-15:0/i-24:0); enzyme: Cardiolipin synthase (CRLS1)

Linked pathways
Glycolysis via Dihydroxyacetone phosphate

References
PMID 16678169, PMID 21173190, PMID 22409430, PMID 18238778, PMID 16460752, PMID 24549054, PMID 7772607, PMID 14702039, PMID 17974005